Gut microbiome atlas model msp_0019: Glutathione metabolism
Organism: Bacteroides faecis (metagenomic species pangenome msp_0019)
10 reactions.
The model file names no subsystems; reactions are grouped by the subsystem or pathway that their identifiers have in BiGG, VMH, KEGG or MetaCyc, so a group may be only a fragment of its pathway.

reaction | equation | compartment | EC | gene rule | PMID
rxn00198: Isocitrate:NADP+ oxidoreductase (decarboxylating) | NADP + Isocitrate → NADPH + CO2 + 2-Oxoglutarate | cytosol | 1.1.1.42 | - | -
rxn00650: membrane alanyl aminopeptidase | H2O + Cys-Gly ⇌ Glycine + L-Cysteine | cytosol | 3.4.11.2, 3.4.11.1, 3.4.11.23, 3.4.13.3 | - | -
rxn00351: gamma-L-Glutamyl-L-cysteine:glycine ligase (ADP-forming) | ATP + Glycine + gamma-Glutamylcysteine → ADP + Phosphate + GSH + H+ | cytosol | 6.3.2.3 | - | -
rxn00205: Glutathione:hydrogen-peroxide oxidoreductase | H2O2 + 2 GSH → 2 H2O + Oxidized glutathione | cytosol | 1.11.1.9 | - | -
rxn00086: glutathione:NADP+ oxidoreductase | NADPH + H+ + Oxidized glutathione → NADP + 2 GSH | cytosol | 1.6.4.2, 1.8.1.7 | - | -
rxn00646: L-Glutamate:L-cysteine gamma-ligase (ADP-forming) | ATP + L-Glutamate + L-Cysteine → ADP + Phosphate + H+ + gamma-Glutamylcysteine | cytosol | 6.3.2.2 | - | -
rxn01981: (5-L-Glutamyl)-L-amino-acid 5-glutamyltransferase (cyclizing) | gamma-Glutamylcysteine → L-Cysteine + 5-Oxoproline | cytosol | 2.3.2.4 | - | -
rxn06472: (5-L-Glutamyl)-L-amino-acid 5-glutamyltransferase (cyclizing) | (5-L-Glutamyl)-L-amino acid → 5-Oxoproline + L-Amino acid | cytosol | 2.3.2.4 | - | -
rxn12053: 2'-deoxyribonucleoside-diphosphate:tryparedoxin-disulfide | H2O + 2'-Deoxyribonucleoside diphosphate + Tryparedoxin disulfide → 2 H+ + Ribonucleoside diphosphate + Tryparedoxin | cytosol | 1.17.4.1 | - | -
rxn12054: 2'-deoxyribonucleoside-diphosphate:trypanothione-disulfide | TSH + Ribonucleoside diphosphate → H2O + TSST + 2'-Deoxyribonucleoside diphosphate | cytosol | 1.17.4.1 | - | -